# Biosynthesis of nucleotide sugars - Bacteroides thetaiotaomicron 7330
KEGG pathway btho01250
Organism: Bacteroides thetaiotaomicron 7330 (Prokaryotes > Bacteria > Bacteroidota > Bacteroides)
Genes are placed on KEGG's reference pathway by orthology. The organism may not use every step.
Class: Pathway map

CMP-KDO biosynthesis, ribulose-5P => CMP-KDO (module M00063, complete in this genome)
1. D-Ribulose 5-phosphate => D-Arabinose 5-phosphate. D-Arabinose 5-phosphate <=> D-Ribulose 5-phosphate (R01530, EC 5.3.1.13). Catalysed by arabinose-5-phosphate isomerase: kdsD (Btheta7330_04994).
2. D-Arabinose 5-phosphate => 3-Deoxy-D-manno-octulosonate 8-phosphate. 3-Deoxy-D-manno-octulosonate 8-phosphate + Orthophosphate <=> Phosphoenolpyruvate + D-Arabinose 5-phosphate + H2O (R03254, EC 2.5.1.55). Catalysed by 2-dehydro-3-deoxyphosphooctonate aldolase (KDO 8-P synthase): kdsA (Btheta7330_03778).
3. 3-Deoxy-D-manno-octulosonate 8-phosphate => 3-Deoxy-D-manno-octulosonate. 3-Deoxy-D-manno-octulosonate 8-phosphate + H2O <=> 3-Deoxy-D-manno-octulosonate + Orthophosphate (R03350, EC 3.1.3.45). Catalysed by 3-deoxy-D-manno-octulosonate 8-phosphate phosphatase (KDO 8-P phosphatase): kdsC (Btheta7330_01341).
4. 3-Deoxy-D-manno-octulosonate => CMP-3-deoxy-D-manno-octulosonate. CTP + 3-Deoxy-D-manno-octulosonate <=> Diphosphate + CMP-3-deoxy-D-manno-octulosonate (R03351, EC 2.7.7.38). Catalysed by 3-deoxy-manno-octulosonate cytidylyltransferase (CMP-KDO synthetase): kpsU (Btheta7330_02365).

dTDP-L-Rha biosynthesis, Glc-1P => dTDP-L-Rha (module M00793, complete in this genome)
1. D-Glucose 1-phosphate => dTDP-glucose. dTTP + D-Glucose 1-phosphate <=> Diphosphate + dTDP-glucose (R02328, EC 2.7.7.24). Catalysed by glucose-1-phosphate thymidylyltransferase: rmlA (Btheta7330_01031), rmlA2_1 (Btheta7330_01880), rmlA2_2 (Btheta7330_02899).
2. dTDP-glucose => dTDP-4-oxo-6-deoxy-D-glucose. dTDP-glucose <=> dTDP-4-oxo-6-deoxy-D-glucose + H2O (R06513, EC 4.2.1.46). Catalysed by dTDP-glucose 4,6-dehydratase: rffG_1 (Btheta7330_01032), rffG_3 (Btheta7330_02896).
3. dTDP-4-oxo-6-deoxy-D-glucose <=> dTDP-4-dehydro-beta-L-rhamnose (R06514, EC 5.1.3.13). Catalysed by dTDP-4-dehydrorhamnose 3,5-epimerase: rfbC_1 (Btheta7330_01881), rfbC_2 (Btheta7330_02453), rfbC_3 (Btheta7330_02898).
4. dTDP-4-dehydro-beta-L-rhamnose => dTDP-L-rhamnose. dTDP-L-rhamnose + NADP+ <=> dTDP-4-dehydro-beta-L-rhamnose + NADPH + H+ (R02777, EC 1.1.1.133). Catalysed by dTDP-4-dehydrorhamnose reductase: rmlD_1 (Btheta7330_01285), strL (Btheta7330_01877), rmlD_2 (Btheta7330_02346), rmlD_3 (Btheta7330_02897).

UDP-L-FucNAc biosynthesis, UDP-GlcNAc => UDP-L-FucNAc (module M00923, complete in this genome)
1. UDP-N-acetyl-alpha-D-glucosamine => UDP-2-acetamido-2,6-dideoxy-beta-L-arabino-hexos-4-ulose. UDP-N-acetyl-alpha-D-glucosamine <=> UDP-2-acetamido-2,6-dideoxy-beta-L-arabino-hexos-4-ulose + H2O (R09697, EC 4.2.1.115). Catalysed by UDP-N-acetylglucosamine 4,6-dehydratase: capD_1 (Btheta7330_01875), capD_2 (Btheta7330_02107), capD_3 (Btheta7330_02999).
2. UDP-2-acetamido-2,6-dideoxy-beta-L-arabino-hexos-4-ulose <=> UDP-2-acetamido-2,6-dideoxy-beta-L-lyxo-4-hexulose (R12553, EC 1.1.1.367). Catalysed by UDP-2-acetamido-2,6-beta-L-arabino-hexul-4-ose reductase: Btheta7330_02108, Btheta7330_02998.
3. UDP-2-acetamido-2,6-dideoxy-beta-L-lyxo-4-hexulose => UDP-2-acetamido-2,6-dideoxy-beta-L-talose. UDP-2-acetamido-2,6-dideoxy-beta-L-lyxo-4-hexulose + NADPH + H+ <=> UDP-2-acetamido-2,6-dideoxy-beta-L-talose + NADP+ (R12552, EC 1.1.1.367). Catalysed by UDP-2-acetamido-2,6-beta-L-arabino-hexul-4-ose reductase: Btheta7330_02108, Btheta7330_02998.
4. UDP-2-acetamido-2,6-dideoxy-beta-L-talose <=> UDP-N-acetyl-beta-L-fucosamine (R10676, EC 5.1.3.28). Catalysed by UDP-N-acetyl-L-fucosamine synthase: wbpI_1 (Btheta7330_01876), wbpI_2 (Btheta7330_02109), wbpI_4 (Btheta7330_02997).

GDP-DDmanHep biosynthesis, sedoheptulose-7P => GDP-DDmanHep (module M01028, complete in this genome)
1. Sedoheptulose 7-phosphate <=> D-glycero-alpha-D-manno-Heptose 7-phosphate (R09769, EC 5.3.1.28). Catalysed by D-sedoheptulose 7-phosphate isomerase: gmhA (Btheta7330_02887).
2. D-glycero-alpha-D-manno-Heptose 7-phosphate => D-glycero-alpha-D-manno-Heptose 1,7-bisphosphate. D-glycero-alpha-D-manno-Heptose 7-phosphate + ATP <=> D-glycero-alpha-D-manno-Heptose 1,7-bisphosphate + ADP (R09770, EC 2.7.1.168). Catalysed by D-glycero-alpha-D-manno-heptose-7-phosphate kinase: hddA_2 (Btheta7330_02888).
3. D-glycero-alpha-D-manno-Heptose 1,7-bisphosphate => D-glycero-alpha-D-manno-Heptose 1-phosphate. D-glycero-alpha-D-manno-Heptose 1,7-bisphosphate + H2O <=> D-glycero-alpha-D-manno-Heptose 1-phosphate + Orthophosphate (R09771, EC 3.1.3.83). Catalysed by D-glycero-D-manno-heptose 1,7-bisphosphate phosphatase: gmhB (Btheta7330_02885).
4. D-glycero-alpha-D-manno-Heptose 1-phosphate => GDP-D-glycero-alpha-D-manno-heptose. D-glycero-alpha-D-manno-Heptose 1-phosphate + GTP <=> GDP-D-glycero-alpha-D-manno-heptose + Diphosphate (R09772, EC 2.7.7.71). Catalysed by D-glycero-alpha-D-manno-heptose 1-phosphate guanylyltransferase: hddC_2 (Btheta7330_02886).

CMP-KDN biosynthesis, Man-6P => CMP-KDN (module M00954, complete in this genome)
1. D-Mannose 6-phosphate => 3-Deoxy-D-glycero-D-galacto-non-2-ulopyranosonate 9-phosphate. Phosphoenolpyruvate + D-Mannose 6-phosphate + H2O <=> 3-Deoxy-D-glycero-D-galacto-non-2-ulopyranosonate 9-phosphate + Orthophosphate (R11439, EC 2.5.1.132). Catalysed by 3-deoxy-D-glycero-D-galacto-nononate 9-phosphate synthase: neuB_1 (Btheta7330_01302), neuB_2 (Btheta7330_02995).
2. 3-Deoxy-D-glycero-D-galacto-non-2-ulopyranosonate 9-phosphate => 3-Deoxy-D-glycero-D-galacto-non-2-ulopyranosonate. 3-Deoxy-D-glycero-D-galacto-non-2-ulopyranosonate 9-phosphate + H2O <=> 3-Deoxy-D-glycero-D-galacto-non-2-ulopyranosonate + Orthophosphate (R11440, EC 3.1.3.103). Catalysed by 3-deoxy-D-glycero-D-galacto-nononate 9-phosphatase: Btheta7330_01303, Btheta7330_02993.
3. 3-Deoxy-D-glycero-D-galacto-non-2-ulopyranosonate => CMP-3-deoxy-D-glycero-D-galacto-non-2-ulopyranosonate. CTP + 3-Deoxy-D-glycero-D-galacto-non-2-ulopyranosonate <=> Diphosphate + CMP-3-deoxy-D-glycero-D-galacto-non-2-ulopyranosonate (R11441, EC 2.7.7.92). Catalysed by 3-deoxy-D-glycero-D-galacto-nononate cytidylyltransferase: Btheta7330_01301, Btheta7330_02996.

GDP-Man biosynthesis, Man => GDP-Man (module M01015, complete in this genome)
1. D-Mannose => D-Mannose 6-phosphate. ATP + D-Mannose <=> ADP + D-Mannose 6-phosphate (R01326, EC 2.7.1.1). Catalysed by hexokinase: Btheta7330_04294.
2. D-Mannose 6-phosphate <=> D-Mannose 1-phosphate (R01818, EC 5.4.2.8). Catalysed by phosphomannomutase: algC (Btheta7330_00542).
3. D-Mannose 1-phosphate => GDP-mannose. GTP + D-Mannose 1-phosphate <=> Diphosphate + GDP-mannose (R00885, EC 2.7.7.13). Catalysed by mannose-1-phosphate guanylyltransferase: rfbM (Btheta7330_00293), algA (Btheta7330_02054).

GDP-L-Fuc biosynthesis, GDP-Man => GDP-L-Fuc (module M01016, complete in this genome)
1. GDP-mannose => GDP-4-dehydro-6-deoxy-D-mannose. GDP-mannose <=> GDP-4-dehydro-6-deoxy-D-mannose + H2O (R00888, EC 4.2.1.47). Catalysed by GDPmannose 4,6-dehydratase: gmd (Btheta7330_02856).
2. GDP-4-dehydro-6-deoxy-D-mannose => GDP-L-fucose. GDP-L-fucose + NADP+ <=> GDP-4-dehydro-6-deoxy-D-mannose + NADPH + H+ (R05692, EC 1.1.1.271). Catalysed by GDP-L-fucose synthase: fcl (Btheta7330_02857).

UDP-GlcA/GalA biosynthesis, UDP-Glc => UDP-GlcA => UDP-GalA (module M00999, complete in this genome)
1. UDP-glucose => UDP-glucuronate. UDP-glucose + H2O + 2 NAD+ <=> UDP-glucuronate + 2 NADH + 2 H+ (R00286, EC 1.1.1.22). Catalysed by UDPglucose 6-dehydrogenase: ugd_1 (Btheta7330_02105), tuaD (Btheta7330_02454), ugd_2 (Btheta7330_03001).
2. UDP-glucuronate <=> UDP-D-galacturonate (R01385, EC 5.1.3.6). Catalysed by UDP-glucuronate 4-epimerase: rffG_2 (Btheta7330_02106), Btheta7330_03000.

UDP-ManNAcA biosynthesis, UDP-GlcNAc => UDP-ManNAcA (module M01014, complete in this genome)
1. UDP-N-acetyl-alpha-D-glucosamine <=> UDP-N-acetyl-D-mannosamine (R00420, EC 5.1.3.14). Catalysed by UDP-N-acetylglucosamine 2-epimerase (non-hydrolysing): wecB (Btheta7330_00141), wbpI_1, wbpI_3 (Btheta7330_02834).
2. UDP-N-acetyl-D-mannosamine => UDP-N-acetyl-D-mannosaminouronate. UDP-N-acetyl-D-mannosamine + 2 NAD+ + H2O <=> UDP-N-acetyl-D-mannosaminouronate + 2 NADH + 2 H+ (R03317, EC 1.1.1.336). Catalysed by UDP-N-acetyl-D-mannosaminuronic acid dehydrogenase: wbpA (Btheta7330_00140).

GDP-L-Fuc biosynthesis, L-Fuc => GDP-L-Fuc (module M01001, complete in this genome)
1. L-Fucose => L-Fucose 1-phosphate. ATP + L-Fucose <=> ADP + L-Fucose 1-phosphate (R03161, EC 2.7.1.52). Catalysed by fucokinase / fucose-1-phosphate guanylyltransferase: hddA_1 (Btheta7330_00915).
2. L-Fucose 1-phosphate => GDP-L-fucose. GTP + L-Fucose 1-phosphate <=> Diphosphate + GDP-L-fucose (R01951, EC 2.7.7.30). Catalysed by fucokinase / fucose-1-phosphate guanylyltransferase: hddA_1.

UDP-MurNAc biosynthesis, Fru-6P => UDP-MurNAc (module M00995, partly present)
1. D-Fructose 6-phosphate => D-Glucosamine 6-phosphate. L-Glutamine + D-Fructose 6-phosphate <=> L-Glutamate + D-Glucosamine 6-phosphate (R00768, EC 2.6.1.16). Catalysed by glutamine---fructose-6-phosphate transaminase (isomerizing): glmS_1 (Btheta7330_02050).
2. D-Glucosamine 6-phosphate => alpha-D-Glucosamine 1-phosphate. Reaction R02060. No gene is listed for this step.
3. alpha-D-Glucosamine 1-phosphate => N-Acetyl-alpha-D-glucosamine 1-phosphate. Reaction R05332. No gene is listed for this step.
4. N-Acetyl-alpha-D-glucosamine 1-phosphate => UDP-N-acetyl-alpha-D-glucosamine. Reaction R00416. No gene is listed for this step.
5. UDP-N-acetyl-alpha-D-glucosamine => UDP-N-acetyl-3-(1-carboxyvinyl)-D-glucosamine. Phosphoenolpyruvate + UDP-N-acetyl-alpha-D-glucosamine <=> UDP-N-acetyl-3-(1-carboxyvinyl)-D-glucosamine + Orthophosphate (R00660, EC 2.5.1.7). Catalysed by UDP-N-acetylglucosamine 1-carboxyvinyltransferase: murA (Btheta7330_01040).
6. UDP-N-acetyl-3-(1-carboxyvinyl)-D-glucosamine => UDP-N-acetylmuramate. UDP-N-acetylmuramate + NAD+ <=> UDP-N-acetyl-3-(1-carboxyvinyl)-D-glucosamine + NADH + H+ (R03191, EC 1.3.1.98). Catalysed by UDP-N-acetylmuramate dehydrogenase: murB (Btheta7330_01853). Alternatively: UDP-N-acetylmuramate + NADP+ <=> UDP-N-acetyl-3-(1-carboxyvinyl)-D-glucosamine + NADPH + H+ (R03192, EC 1.3.1.98). Catalysed by UDP-N-acetylmuramate dehydrogenase: murB.

UDP-Glc biosynthesis, Glc => UDP-Glc (module M00549, partly present)
1. alpha-D-Glucose => alpha-D-Glucose 6-phosphate. ATP + alpha-D-Glucose <=> ADP + alpha-D-Glucose 6-phosphate (R01786, EC 2.7.1.1, 2.7.1.2). Catalysed by hexokinase: Btheta7330_04294; glucokinase: glcK (Btheta7330_03338), glkA (Btheta7330_04352), mak (Btheta7330_04685).
2. alpha-D-Glucose 6-phosphate => D-Glucose 1-phosphate. D-Glucose 1-phosphate <=> alpha-D-Glucose 6-phosphate (R00959, EC 5.4.2.2). Catalysed by phosphoglucomutase: pgcA (Btheta7330_01520).
3. D-Glucose 1-phosphate => UDP-glucose. Reaction R00289. No gene is listed for this step.

Further reactions
* Sedoheptulose 7-phosphate <=> D-glycero-beta-D-manno-Heptose 7-phosphate (R05645, EC 5.3.1.28). Catalysed by D-sedoheptulose 7-phosphate isomerase: gmhA.
* D-glycero-beta-D-manno-Heptose 1,7-bisphosphate => D-glycero-beta-D-manno-Heptose 1-phosphate. D-glycero-beta-D-manno-Heptose 1,7-bisphosphate + H2O <=> D-glycero-beta-D-manno-Heptose 1-phosphate + Orthophosphate (R05647, EC 3.1.3.82). Catalysed by D-glycero-D-manno-heptose 1,7-bisphosphate phosphatase: gmhB.
* D-Fructose 6-phosphate <=> D-Mannose 6-phosphate. D-Mannose 6-phosphate <=> D-Fructose 6-phosphate (R00772, EC 5.3.1.8). Catalysed by mannose-6-phosphate isomerase: gmuF_2 (Btheta7330_03007).
* UDP-glucuronate => UDP-D-xylose. UDP-glucuronate <=> UDP-D-xylose + CO2 (R01384, EC 4.1.1.35). Catalysed by UDP-glucuronate decarboxylase: Btheta7330_02674.
* alpha-D-Galactose => alpha-D-Galactose 1-phosphate. ATP + alpha-D-Galactose <=> ADP + alpha-D-Galactose 1-phosphate (R01092, EC 2.7.1.6). Catalysed by galactokinase: galK (Btheta7330_03010).
* UDP-glucose <=> UDP-alpha-D-galactose (R00291, EC 5.1.3.2). Catalysed by UDP-glucose 4-epimerase: lnpD (Btheta7330_02137).
* alpha-D-Glucose 6-phosphate <=> D-Fructose 6-phosphate (R13199, EC 5.3.1.9). Catalysed by glucose-6-phosphate isomerase: pgi (Btheta7330_00919).
* D-Fructose => D-Fructose 6-phosphate. ATP + D-Fructose <=> ADP + D-Fructose 6-phosphate (R00760, EC 2.7.1.1, 2.7.1.4). Catalysed by hexokinase: Btheta7330_04294; fructokinase: frlD (Btheta7330_01257), ydjH_3 (Btheta7330_04995).
* D-Glucosamine => D-Glucosamine 6-phosphate. ATP + D-Glucosamine <=> ADP + D-Glucosamine 6-phosphate (R01961, EC 2.7.1.1). Catalysed by hexokinase: Btheta7330_04294.

Modules complete in this genome
* CMP-KDO biosynthesis, ribulose-5P => CMP-KDO (M00063)
* dTDP-L-Rha biosynthesis, Glc-1P => dTDP-L-Rha (M00793)
* UDP-L-FucNAc biosynthesis, UDP-GlcNAc => UDP-L-FucNAc (M00923)
* CMP-KDN biosynthesis, Man-6P => CMP-KDN (M00954)
* GDP-L-Fuc biosynthesis, GDP-Man => GDP-L-Fuc (M01016)
* GDP-DDmanHep biosynthesis, sedoheptulose-7P => GDP-DDmanHep (M01028)
* UDP-GlcA/GalA biosynthesis, UDP-Glc => UDP-GlcA => UDP-GalA (M00999)
* UDP-ManNAcA biosynthesis, UDP-GlcNAc => UDP-ManNAcA (M01014)
* GDP-Man biosynthesis, Man => GDP-Man (M01015)
* GDP-L-Fuc biosynthesis, L-Fuc => GDP-L-Fuc (M01001)
* GDP-Man biosynthesis, Fru-6P => GDP-Man (M01000)
